One subsystem of RA9 (SystemsBioinformatics/pub-data), a genome-scale metabolic model of Pseudomonas putida KT2440: 9 reactions and 7 genes.

reaction | equation | compartment | EC | gene rule | PMID
1-penten-3-one reductase | pent-1-en-3-one + NADPH + H+ → 1-pentan-3-one + NADP+ | system | - | PP_2962 or PP_2988 | 21169366
crotonaldehyde redutase | (Z)-but-2-enal + NADPH + H+ → butan-1-al + NADP+ | system | - | PP_2962 or PP_2988 | 21169366
acrolein reductase | acrolein + NADPH + H+ → 1-propanal + NADP+ | system | - | PP_2962 or PP_2988 | 21169366
cis-3-hexenal reductase;cis-3-hexenal reducatase | (Z)-3-hexanal + NADPH + H+ → (Z)-hex-3-en-ol + NADP+ | system | - | PP_3547 | 21169366
trans-4-hexen-3-one reductase | trans-4-hexen-3-one + NADPH + H+ → hexan-3-one + NADP+ | system | - | PP_2962 or PP_2988 | 21169366
but-1-en-3-one reductase | but-1-en-3-one + NADPH + H+ → butan-2-one + NADP+ | system | - | PP_2962 or PP_2988 | 21169366
methylglyoxal reductase | methylglyoxal + NADPH + H+ → acetol + NADP+ | system | - | PP_2368 or PP_2492 or PP_3120 or PP_3547 or PP_3671 | -
trans-2-hexenal reductase;trans-2-hexenal reducatase;trans-hexenal reductase | NADPH + H+ + (E)-2-hexenal → NADP+ + (E)-2-hexenol | system | - | PP_3547 | 21169366
trans-2-pentenal reductase;trans-2-pentenal reducatase;trans-pentenal reductase | (E)-2-pentenal + NADPH + H+ → (E)-2-pentenol + NADP+ | system | - | PP_3547 | 21169366

Genes: PP_2962, PP_2988, PP_3547, PP_2368, PP_2492, PP_3120, PP_3671

Subsystem: detoxification of reactive carbonyls in chloroplasts